Pathway: Degradation of aromatic compounds - Cronobacter sakazakii Sp291
KEGG pathway csz01220
Organism: Cronobacter sakazakii Sp291 (Prokaryotes > Bacteria > Enterobacteria > Cronobacter)
Derived from the reference map by orthology, which does not show that the pathway is active here.
Class: Pathway map

Microorganisms are known to be capable of degrading diverse chemical substances including man-made chemicals in the environment that are mostly aromatic compounds. This diagram illustrates combination patterns of reaction modules for biodegradation of aromatic compounds, consisting of three main types of ring dihydroxylation modules, followed by meta- or ortho-cleavage modules, together with an optional preprocessing module for converting methyl group to carboxyl group on the aromatic ring.

Reactions:
- 2-Hydroxymuconate <=> gamma-Oxalocrotonate (R03966, EC 5.3.2.6). Catalysed by 4-oxalocrotonate tautomerase: CSSP291_08950.
- Acetaldehyde => Acetyl-CoA. Acetaldehyde + CoA + NAD+ <=> Acetyl-CoA + NADH + H+ (R00228, EC 1.2.1.10). Catalysed by acetaldehyde dehydrogenase / alcohol dehydrogenase: CSSP291_07430.
- 2-Hydroxy-5-methyl-cis,cis-muconate <=> 2-Oxo-5-methyl-cis-muconate (R05389, EC 5.3.2.6). Catalysed by 4-oxalocrotonate tautomerase: CSSP291_08950.
- 2-Carboxy-2,5-dihydro-5-oxofuran-2-acetate => 2-Oxo-2,3-dihydrofuran-5-acetate. 2-Carboxy-2,5-dihydro-5-oxofuran-2-acetate <=> 2-Oxo-2,3-dihydrofuran-5-acetate + CO2 (R03470, EC 4.1.1.44). Catalysed by 4-carboxymuconolactone decarboxylase: CSSP291_03515.
- Phenol => 4-Hydroxybenzoate. 4-Hydroxybenzoate <=> Phenol + CO2 (R01238, EC 4.1.1.61). Catalysed by vanillate/4-hydroxybenzoate decarboxylase subunit C: CSSP291_02810; flavin prenyltransferase: CSSP291_02805, CSSP291_04590; vanillate/4-hydroxybenzoate decarboxylase subunit D: CSSP291_02815.
- 1-Hydroxymethylnaphthalene => 1-Naphthaldehyde. 1-Hydroxymethylnaphthalene + NAD+ <=> 1-Naphthaldehyde + NADH + H+ (R06917, EC 1.1.1.1). Catalysed by S-(hydroxymethyl)glutathione dehydrogenase / alcohol dehydrogenase: CSSP291_08345; acetaldehyde dehydrogenase / alcohol dehydrogenase: CSSP291_07430; alcohol dehydrogenase, propanol-preferring: CSSP291_08185; alcohol dehydrogenase: CSSP291_17900.
- (2-Naphthyl)methanol => 2-Naphthaldehyde. (2-Naphthyl)methanol + NAD+ <=> 2-Naphthaldehyde + NADH + H+ (R06927, EC 1.1.1.1). Catalysed by S-(hydroxymethyl)glutathione dehydrogenase / alcohol dehydrogenase: CSSP291_08345; acetaldehyde dehydrogenase / alcohol dehydrogenase: CSSP291_07430; alcohol dehydrogenase, propanol-preferring: CSSP291_08185; alcohol dehydrogenase: CSSP291_17900.
